Pathway: Carbon fixation in photosynthetic organisms - Streptococcus pneumoniae JJA (serotype 14)
KEGG pathway sjj00710
Organism: Streptococcus pneumoniae JJA (serotype 14) (Prokaryotes > Bacteria > Bacilli > Streptococcus)
Derived from the reference map by orthology, which does not show that the pathway is active here.
Class: Metabolism > Energy metabolism

## Reductive pentose phosphate cycle (Calvin cycle) (module M00165, partly present)
1) CO2 + D-Ribulose 1,5-bisphosphate => 3-Phospho-D-glycerate. Reaction R00024. No gene is listed for this step.
2) 3-Phospho-D-glycerate => 3-Phospho-D-glyceroyl phosphate. ATP + 3-Phospho-D-glycerate <=> ADP + 3-Phospho-D-glyceroyl phosphate (R01512, EC 2.7.2.3). Catalysed by phosphoglycerate kinase: pgk (SPJ_0468).
3) 3-Phospho-D-glyceroyl phosphate => D-Glyceraldehyde 3-phosphate. D-Glyceraldehyde 3-phosphate + Orthophosphate + NAD+ <=> 3-Phospho-D-glyceroyl phosphate + NADH + H+ (R01061, EC 1.2.1.12). Catalysed by glyceraldehyde 3-phosphate dehydrogenase (phosphorylating): gap (SPJ_2020).
4) D-Glyceraldehyde 3-phosphate <=> Glycerone phosphate (R01015, EC 5.3.1.1). Catalysed by triosephosphate isomerase (TIM): tpiA (SPJ_1480).
5) D-Glyceraldehyde 3-phosphate + Glycerone phosphate => D-Fructose 1,6-bisphosphate. D-Fructose 1,6-bisphosphate <=> Glycerone phosphate + D-Glyceraldehyde 3-phosphate (R01068, EC 4.1.2.13). Catalysed by fructose-bisphosphate aldolase, class II: fba (SPJ_0557).
6) D-Fructose 1,6-bisphosphate => D-Fructose 6-phosphate. Reaction R00762. No gene is listed for this step.
7) D-Fructose 6-phosphate + D-Glyceraldehyde 3-phosphate <=> D-Erythrose 4-phosphate + D-Xylulose 5-phosphate (R01067, EC 2.2.1.1). Catalysed by transketolase: tkt (SPJ_2036), SPJ_2152, SPJ_2153.
8) D-Erythrose 4-phosphate + Glycerone phosphate => Sedoheptulose 1,7-bisphosphate. Sedoheptulose 1,7-bisphosphate <=> Glycerone phosphate + D-Erythrose 4-phosphate (R01829, EC 4.1.2.13). Catalysed by fructose-bisphosphate aldolase, class II: fba.
9) From the product of step 7: D-Erythrose 4-phosphate + D-Fructose 6-phosphate => Sedoheptulose 7-phosphate + D-Glyceraldehyde 3-phosphate. Reaction R08575. No gene is listed for this step.
10) From the product of step 8: Sedoheptulose 1,7-bisphosphate => Sedoheptulose 7-phosphate. Reaction R01845. No gene is listed for this step.
11) Sedoheptulose 7-phosphate + D-Glyceraldehyde 3-phosphate <=> D-Ribose 5-phosphate + D-Xylulose 5-phosphate (R01641, EC 2.2.1.1). Catalysed by transketolase: tkt, SPJ_2152, SPJ_2153.
12) D-Ribose 5-phosphate <=> D-Ribulose 5-phosphate (R01056, EC 5.3.1.6). Catalysed by ribose 5-phosphate isomerase A: rpiA (SPJ_0766).
13) From the product of step 11: D-Xylulose 5-phosphate => D-Ribulose 5-phosphate. D-Ribulose 5-phosphate <=> D-Xylulose 5-phosphate (R01529, EC 5.1.3.1). Catalysed by ribulose-phosphate 3-epimerase: rpe (SPJ_1975).
14) D-Ribulose 5-phosphate => D-Ribulose 1,5-bisphosphate. Reaction R01523. No gene is listed for this step.

## Further reactions
* Phosphoenolpyruvate => Oxaloacetate. Orthophosphate + Oxaloacetate <=> H2O + Phosphoenolpyruvate + CO2 (R00345, EC 4.1.1.31). Catalysed by phosphoenolpyruvate carboxylase: ppc (SPJ_1006).
